A KEGG organism pathway
Organism: Bacillus subtilis QB928 (Prokaryotes > Bacteria > Bacilli > Bacillus)
The steps and any description are KEGG's general ones. This genome's genes are matched to them by orthology.

Reactions:
- Chloroacetic acid => Glycolate. Chloroacetic acid + H2O <=> Glycolate + Hydrochloric acid (R05287, EC 3.8.1.2). Catalysed by 2-haloacid dehalogenase: yfnB (B657_07330).
- 4-Chlorocatechol => 5-Chloro-2-hydroxymuconic semialdehyde. 4-Chlorocatechol + Oxygen <=> 5-Chloro-2-hydroxymuconic semialdehyde (R05406, EC 1.13.11.2). Catalysed by catechol 2,3-dioxygenase: catE (B657_08240).

Name of this pathway: Chlorocyclohexane and chlorobenzene degradation - Bacillus subtilis QB928
KEGG pathway bsq00361
Class: Metabolism > Xenobiotics biodegradation and metabolism
